Path2Models BMID000000142383: Isoquinoline alkaloid biosynthesis
Organism: Halanaerobium praevalens (strain ATCC 33744 / DSM 2228 / GSL)
2 reactions and 2 genes.
The model assigns no subsystems; reactions are grouped by the KEGG pathway of their KEGG reaction, so a group may be only a fragment of its pathway. Arrows are two-way because the pipeline did not curate directions.

- 2-oxoglutarate + L-tyrosine zwitterion <-> 3-(4-hydroxyphenyl)pyruvate + L-glutamate in the intracellular. L-tyrosine:2-oxoglutarate aminotransferase (EC 2.6.1.1, 2.6.1.5, 2.6.1.57, 2.6.1.9), encoded by Hprae_0889 or Hprae_1997.
- H(+) + H2O + dioxygen + L-tyrosine zwitterion <-> H(+) + NH4(+) + 3-(4-hydroxyphenyl)pyruvate + hydrogen peroxide in the intracellular. L-Tyrosine:oxygen oxidoreductase (deaminating) (EC 1.4.3.2), encoded by Hprae_0889 or Hprae_1997.